One subsystem of Path2Models BMID000000141386, a genome-scale metabolic model of Sulfolobus tokodaii (strain DSM 16993 / JCM 10545 / NBRC 100140 / 7): 7 reactions and 6 genes.
The model assigns no subsystems; reactions are grouped by the KEGG pathway of their KEGG reaction, so a group may be only a fragment of its pathway. Arrows are two-way because the pipeline did not curate directions.

1. 2-Amino-4-hydroxy-6-(erythro-1,2,3-trihydroxypropyl) dihydropteridine triphosphate hydrolase, EC 3.5.4.16
   H(+) + H2O + 7,8-dihydroneopterin 3'-triphosphate(4-) <-> 2,5-Diamino-6-(5'-triphosphoryl-3',4'-trihydroxy-2'-oxopentyl)- amino-4-oxopyrimidine  (intracellular)
   Genes: folE

2. 2,5-Diaminopyrimidine nucleoside triphosphate mutase, EC 3.5.4.16
   H(+) + triaminopyrimidine triphosphate <-> 2,5-Diamino-6-(5'-triphosphoryl-3',4'-trihydroxy-2'-oxopentyl)- amino-4-oxopyrimidine  (intracellular)
   Genes: folE

3. GTP 8,9-hydrolase, EC 3.5.4.16
   H(+) + H2O + GTP <-> Formamidopyrimidine nucleoside triphosphate  (intracellular)
   Genes: folE

4. formamidopyrimidine nucleoside triphosphate amidohydrolase, EC 3.5.4.16
   H2O + Formamidopyrimidine nucleoside triphosphate <-> 2 H(+) + formate + triaminopyrimidine triphosphate  (intracellular)
   Genes: folE

5. GTP 8,9-lyase (cyclic pyranopterin monophosphate-forming), EC 4.1.99.18
   H2O + GTP <-> diphosphate(3-) + cyclic pyranopterin monophosphate hydrate  (intracellular)
   Genes: moaC or moaA

6. R09395
   cyclic pyranopterin monophosphate hydrate + 2 a sulfur acceptor <-> Molybdopterin  (intracellular)
   Genes: STK_RS03005

7. 7-carboxy-7-carbaguanine:ammonia ligase (ADP-forming), EC 6.3.4.20
   H(+) + H2O + 7-cyano-7-deazaguanine + ADP + phosphate <-> NH4(+) + ATP + 7-carboxy-7-deazaguanine  (intracellular)
   Genes: STK_RS10520 or queC

Genes: folE, moaC, moaA, STK_RS03005, STK_RS10520, queC

Subsystem: Folate biosynthesis